Lysine biosynthesis in Pseudomonas putida KT2440
Subsystem of Pseudomonas putida KT2440 SEED model (ModelSEED/ProjectNotebooks), a genome-scale metabolic model of Pseudomonas putida KT2440. It holds 9 reactions and 10 genes.
The model file names no subsystems; reactions are grouped by the subsystem or pathway that their identifiers have in BiGG, VMH, KEGG or MetaCyc, so a group may be only a fragment of its pathway.

- NADPH + H+ + Dihydrodipicolinate → NADP + tetrahydrodipicolinate in the cytosol. 2,3,4,5-Tetrahydrodipicolinate:NADP+ oxidoreductase (EC 1.3.1.26), encoded by peg.4663.
- H2O + Succinyl-CoA + tetrahydrodipicolinate → CoA + N-Succinyl-L-2-amino-6-oxopimelate in the cytosol. Succinyl-CoA:2,3,4,5-tetrahydropyridine-2,6-dicarboxylate (EC 2.3.1.117), encoded by peg.1517.
- 2-Oxoglutarate + N-Succinyl-L-2,6-diaminopimelate ⇌ L-Glutamate + N-Succinyl-L-2-amino-6-oxopimelate in the cytosol. N-Succinyl-L-2,6-diaminoheptanedioate:2-ocoglytarate (EC 2.6.1.17), encoded by peg.1575.
- 2-Oxoglutarate + L-2-Aminoadipate ⇌ L-Glutamate + 2-Oxoadipate in the cytosol. L-2-Aminoadipate:2-oxoglutarate aminotransferase (EC 2.6.1.39), encoded by unknown gene.
- H2O + N-Succinyl-L-2,6-diaminopimelate → Succinate + LL-2,6-Diaminopimelate in the cytosol. N-Succinyl-LL-2,6-diaminoheptanedioate amidohydrolase (EC 3.5.1.18), encoded by peg.1512.
- LL-2,6-Diaminopimelate ⇌ meso-2,6-Diaminopimelate in the cytosol. LL-2,6-Diaminoheptanedioate 2-epimerase (EC 5.1.1.7), encoded by (peg.3750) or (peg.5159).
- H+ + meso-2,6-Diaminopimelate → CO2 + L-Lysine in the cytosol. meso-2,6-Diaminoheptanedioate carboxy-lyase (EC 4.1.1.20), encoded by (peg.2057) or (peg.5158).
- ATP + meso-2,6-Diaminopimelate + UDP-N-acetylmuramoyl-L-alanyl-D-glutamate → ADP + Phosphate + H+ + UDP-N-acetylmuramoyl-L-alanyl-D-gamma-glutamyl-meso-2-6-diaminopimelate in the cytosol. UDP-N-acetylmuramoyl-L-alanyl-D-glutamate:meso-2,6- (EC 6.3.2.13), encoded by peg.1321.
- ATP + Ala-Ala + UDP-N-acetylmuramoyl-L-alanyl-D-gamma-glutamyl-meso-2-6-diaminopimelate → ADP + Phosphate + H+ + UDP-N-acetylmuramoyl-L-alanyl-D-glutamyl-6-carboxy-L-lysyl-D-alanyl- D-alanine in the cytosol. UDP-N-acetylmuramoyl-L-alanyl-D-glutamyl-meso-2,6- (EC 6.3.2.10), encoded by peg.1322.

Genes: peg.2057, peg.5158, peg.3750, peg.5159, peg.4663, peg.1512, peg.1575, peg.1517, peg.1321, peg.1322